AGORA2 Helicobacter pylori PeCan18: Exchange/demand reaction
Organism: Helicobacter pylori PeCan18
124 reactions and 105 genes.
Reactions are grouped by the subsystem they have in other AGORA2 strains.

reaction | equation | compartment | EC | gene rule | PMID
DM_atp_c_: Demand for ATP, Cytosolic | ATP + Water => ADP + proton + hydrogenphosphate | cytoplasm | - | - | -
dreplication: DNA replication | => DNA replication | cytoplasm | - | unknown genes and HPPC18_RS02375 and unknown genes and (HPPC18_RS03375 or WP_001151000.1) and unknown gene and (HPPC18_RS04870 or HPPC18_RS00610 or WP_000681414.1 or WP_001066141.1) and (HPPC18_RS06175 or WP_000482494.1) and unknown gene and HPPC18_RS03455 and HPPC18_RS06915 and unknown genes and HPPC18_RS05210 and unknown gene and (HPPC18_RS00075 or WP_000601594.1) and unknown genes and HPPC18_RS07255 and (HPPC18_RS02380 or WP_001181965.1) and HPPC18_RS02935 | -
pbiosynthesis: Protein biosynthesis | => Protein biosynthesis | cytoplasm | - | HPPC18_RS00650 and HPPC18_RS02330 and HPPC18_RS07150 and HPPC18_RS05885 and HPPC18_RS05890 and HPPC18_RS06470 and HPPC18_RS01485 and HPPC18_RS00995 and HPPC18_RS05660 and HPPC18_RS06530 and HPPC18_RS00395 and HPPC18_RS04675 and HPPC18_RS06565 and HPPC18_RS06435 and HPPC18_RS06180 and HPPC18_RS06475 and HPPC18_RS03160 and HPPC18_RS06145 and unknown genes and HPPC18_RS02630 and (WP_041200973.1 or HPPC18_RS03505) and HPPC18_RS06440 and HPPC18_RS04270 and HPPC18_RS07325 and HPPC18_RS05935 and HPPC18_RS05910 and HPPC18_RS05640 and HPPC18_RS00435 and HPPC18_RS06500 and HPPC18_RS00635 and HPPC18_RS04725 and HPPC18_RS03740 and HPPC18_RS07690 and HPPC18_RS06555 and HPPC18_RS06505 and HPPC18_RS05860 and HPPC18_RS06520 and HPPC18_RS04020 and HPPC18_RS06535 and HPPC18_RS06515 and HPPC18_RS00440 and HPPC18_RS02245 and HPPC18_RS04740 and HPPC18_RS05905 and HPPC18_RS06490 and HPPC18_RS02685 and HPPC18_RS02020 and HPPC18_RS07455 and HPPC18_RS06545 and HPPC18_RS06445 and HPPC18_RS05900 and HPPC18_RS01605 and HPPC18_RS05670 and HPPC18_RS06425 and HPPC18_RS05130 and HPPC18_RS07655 and HPPC18_RS05055 and HPPC18_RS06215 and HPPC18_RS00645 and HPPC18_RS02945 and HPPC18_RS06560 and HPPC18_RS06525 and HPPC18_RS00910 and HPPC18_RS06450 and HPPC18_RS06510 and HPPC18_RS06485 and HPPC18_RS01490 and HPPC18_RS06480 and HPPC18_RS06540 and HPPC18_RS06550 and unknown gene and HPPC18_RS06495 and HPPC18_RS02440 and HPPC18_RS05135 and (WP_001223438.1 or HPPC18_RS05605) and HPPC18_RS06170 | -
rtranscription: RNA transcription | => RNA transcription | cytoplasm | - | unknown gene and (HPPC18_RS07320 or WP_001112421.1) and HPPC18_RS05895 and unknown genes and HPPC18_RS06980 and HPPC18_RS05645 and unknown gene and HPPC18_RS03065 and (HPPC18_RS03180 or WP_014662364.1) and HPPC18_RS05895 and HPPC18_RS06430 and (HPPC18_RS00460 or WP_000725883.1) | -
Boundary reactions, cytoplasm, leaves the system: 4-Hydroxy-benzyl alcohol; 5-deoxyribose; 5-Methylthio-D-ribose; S-Adenosyl-4-methylthio-2-oxobutanoate; Sodium; Biotin; 5-Deoxyadenosine; L-homocysteine.
Boundary reactions, cytoplasm, both ways: 4,5-dihydroxy-2,3-pentanedione; Produced biomass; Sulfur.
Boundary reactions, extracellular, both ways: 7-Aminoclonazepam; chenodeoxycholate; Acetate; Acetoacetate; Adenine; Adenosylcobalamin; 2-Oxoglutarate; L-alanine; L-alanyl-L-aspartate; L-alanyl-L-glutamine; L-alanyl-L-glutamate; L-alanylglycine; L-alanyl-L-histidine; L-alanyl-L-leucine; L-alanyl-L-threonine; 7-Amino Nitrozepam; L-arginine; L-asparagine; L-aspartate; Biotin; Butyrate; benzoate; Benzamide; calcium(2+); L-cysteinylglycine; Chloramphenicol; Cholate; Chloride; Carbon dioxide; Co2+; Cu2+; L-cysteine; Clonazepam; deoxycholic acid; glycochenodeoxycholate; Fe2+; Fe3+; Folate; Fumarate; D-Galactose; glycocholate; D-glucose; D-gluconate; L-glutamine; L-glutamate; Glycine; Glycyl-L-asparagine; Glycyl-L-aspartate; glycine betaine; Glycerol; Gly-Cys; Glycyl-L-glutamine; Glycyl-L-glutamate; Glycylleucine; Glycyl-L-methionine; Glycylphenylalanine; Glycylproline; Glycyl-L-tyrosine; proton; Water; Hydrogen sulfide; L-histidine; Hypoxanthine; L-isoleucine; potassium; L-lactate; L-leucine; L-lysine; L-malate; D-Methionine; L-methionine; L-methionyl-L-alanine; L-methionine-R-sulfoxide; L-Methionine Sulfoxide; magnesium; Mn2+; Menaquinone 8; Sodium; Nicotinamide; Nitrosochloramphenicol; Ammonium; nickel; Nitrite; Nitrazepam, Benzalin, Neozepam; O2; L-phenylalanine; Protoheme; hydrogenphosphate; Pimelate; (R)-Pantothenate; Diphosphate; L-proline; Putrescine; Pyridoxine; Pyruvate; Riboflavin; L-serine; sulfate; Spermidine; Succinate; Taurine; taurocholate; taurochenodeoxycholate; Taurodeoxycholic acid; Thiamin; Thymidine; Urea; L-valine; Zinc.